Carbon metabolism - Nocardiopsis changdeensis
KEGG pathway ncg01200
Organism: Nocardiopsis changdeensis (Prokaryotes > Bacteria > Actinomycetota > Nocardiopsis)
Derived from the reference map by orthology, which does not show that the pathway is active here.
Only part of this genome's gene assignments is listed here.
Class: Pathway map

Carbon metabolism is the most basic aspect of life. This map presents an overall view of central carbon metabolism, where the number of carbons is shown for each compound denoted by a circle, excluding a cofactor (CoA, CoM, THF, or THMPT) that is replaced by an asterisk. The map contains carbon utilization pathways of glycolysis (map00010), pentose phosphate pathway (map00030), and citrate cycle (map00020), and six known carbon fixation pathways (map00710 and map00720) as well as some pathways of methane metabolism (map00680). The six carbon fixation pathways are: (1) reductive pentose phosphate cycle (Calvin cycle) in plants and cyanobacteria that perform oxygenic photosynthesis, (2) reductive citrate cycle in photosynthetic green sulfur bacteria and some chemolithoautotrophs, (3) 3-hydroxypropionate bi-cycle in photosynthetic green nonsulfur bacteria, two variants of 4-hydroxybutyrate pathways in Crenarchaeota called (4) hydroxypropionate-hydroxybutyrate cycle and (5) dicarboxylate-hydroxybutyrate cycle, and (6) reductive acetyl-CoA pathway in methanogenic bacteria.

Pentose phosphate pathway (Pentose phosphate cycle) (module M00004, complete in this genome):
Step 1: beta-D-Glucose 6-phosphate => D-Glucono-1,5-lactone 6-phosphate. beta-D-Glucose 6-phosphate + NADP+ <=> D-Glucono-1,5-lactone 6-phosphate + NADPH + H+ (R02736, EC 1.1.1.363, 1.1.1.49). Catalysed by glucose-6-phosphate 1-dehydrogenase: KGD84_10350, zwf (KGD84_31000). Alternatively: beta-D-Glucose 6-phosphate + NAD+ <=> D-Glucono-1,5-lactone 6-phosphate + NADH + H+ (R10907, EC 1.1.1.363). Catalysed by glucose-6-phosphate 1-dehydrogenase: KGD84_10350, zwf.
Step 2: D-Glucono-1,5-lactone 6-phosphate => 6-Phospho-D-gluconate. D-Glucono-1,5-lactone 6-phosphate + H2O <=> 6-Phospho-D-gluconate (R02035, EC 3.1.1.31). Catalysed by 6-phosphogluconolactonase: pgl (KGD84_10340).
Step 3: 6-Phospho-D-gluconate => D-Ribulose 5-phosphate. 6-Phospho-D-gluconate + NADP+ <=> D-Ribulose 5-phosphate + CO2 + NADPH + H+ (R01528, EC 1.1.1.44). Catalysed by 6-phosphogluconate dehydrogenase: gndA (KGD84_18170), gnd (KGD84_31705). Alternatively: 6-Phospho-D-gluconate + NAD+ <=> D-Ribulose 5-phosphate + CO2 + NADH + H+ (R10221, EC 1.1.1.343). Catalysed by 6-phosphogluconate dehydrogenase: gndA, gnd.
Step 4: D-Ribulose 5-phosphate <=> D-Xylulose 5-phosphate (R01529, EC 5.1.3.1). Catalysed by ribulose-phosphate 3-epimerase: rpe (KGD84_23170).
Step 5: From the product of step 3: D-Ribulose 5-phosphate <=> D-Ribose 5-phosphate. D-Ribose 5-phosphate <=> D-Ribulose 5-phosphate (R01056, EC 5.3.1.6). Catalysed by ribose 5-phosphate isomerase B: KGD84_07875.
Step 6: D-Ribose 5-phosphate + D-Xylulose 5-phosphate <=> Sedoheptulose 7-phosphate + D-Glyceraldehyde 3-phosphate. Sedoheptulose 7-phosphate + D-Glyceraldehyde 3-phosphate <=> D-Ribose 5-phosphate + D-Xylulose 5-phosphate (R01641, EC 2.2.1.1). Catalysed by transketolase: KGD84_04540, KGD84_10360.
Step 7: Sedoheptulose 7-phosphate + D-Glyceraldehyde 3-phosphate <=> D-Erythrose 4-phosphate + D-Fructose 6-phosphate (R08575, EC 2.2.1.2). Catalysed by transaldolase: tal (KGD84_10355).
Step 8: D-Erythrose 4-phosphate + D-Xylulose 5-phosphate <=> D-Fructose 6-phosphate + D-Glyceraldehyde 3-phosphate. D-Fructose 6-phosphate + D-Glyceraldehyde 3-phosphate <=> D-Erythrose 4-phosphate + D-Xylulose 5-phosphate (R01067, EC 2.2.1.1). Catalysed by transketolase: KGD84_04540, KGD84_10360.
Step 9: D-Fructose 6-phosphate <=> alpha-D-Glucose 6-phosphate. alpha-D-Glucose 6-phosphate <=> D-Fructose 6-phosphate (R13199, EC 5.3.1.9). Catalysed by glucose-6-phosphate isomerase: pgi (KGD84_12200).
Step 10: alpha-D-Glucose 6-phosphate <=> beta-D-Glucose 6-phosphate (R02739, EC 5.3.1.9). Catalysed by glucose-6-phosphate isomerase: pgi.

Glycolysis (Embden-Meyerhof pathway), glucose => pyruvate (module M00001, complete in this genome):
Step 1: alpha-D-Glucose => alpha-D-Glucose 6-phosphate. ATP + alpha-D-Glucose <=> ADP + alpha-D-Glucose 6-phosphate (R01786, EC 2.7.1.2). Catalysed by glucokinase: KGD84_09525, KGD84_27980. Alternatively: Polyphosphate + alpha-D-Glucose <=> Polyphosphate + alpha-D-Glucose 6-phosphate (R02189, EC 2.7.1.63). Catalysed by polyphosphate glucokinase: KGD84_21035.
Step 2: alpha-D-Glucose 6-phosphate <=> D-Fructose 6-phosphate. Reaction R13199 (pgi), as in step 9 of module M00004.
Step 3: D-Fructose 6-phosphate => D-Fructose 1,6-bisphosphate. ATP + D-Fructose 6-phosphate <=> ADP + D-Fructose 1,6-bisphosphate (R00756, EC 2.7.1.11). Catalysed by ATP-dependent phosphofructokinase / diphosphate-dependent phosphofructokinase: KGD84_09570.
Step 4: D-Fructose 1,6-bisphosphate <=> Glycerone phosphate + D-Glyceraldehyde 3-phosphate (R01068, EC 4.1.2.13). Catalysed by fructose-bisphosphate aldolase, class II: fbaA (KGD84_30815).
Step 5: Glycerone phosphate <=> D-Glyceraldehyde 3-phosphate. D-Glyceraldehyde 3-phosphate <=> Glycerone phosphate (R01015, EC 5.3.1.1). Catalysed by triosephosphate isomerase (TIM): tpiA (KGD84_10155).
Step 6: D-Glyceraldehyde 3-phosphate <=> 3-Phospho-D-glyceroyl phosphate. D-Glyceraldehyde 3-phosphate + Orthophosphate + NAD+ <=> 3-Phospho-D-glyceroyl phosphate + NADH + H+ (R01061, EC 1.2.1.12). Catalysed by glyceraldehyde 3-phosphate dehydrogenase (phosphorylating): gap (KGD84_10145).
Step 7: 3-Phospho-D-glyceroyl phosphate <=> 3-Phospho-D-glycerate. ATP + 3-Phospho-D-glycerate <=> ADP + 3-Phospho-D-glyceroyl phosphate (R01512, EC 2.7.2.3). Catalysed by phosphoglycerate kinase: KGD84_10150.
Step 8: 3-Phospho-D-glycerate <=> 2-Phospho-D-glycerate. 2-Phospho-D-glycerate <=> 3-Phospho-D-glycerate (R01518, EC 5.4.2.11). Catalysed by 2,3-bisphosphoglycerate-dependent phosphoglycerate mutase: KGD84_02970.
Step 9: 2-Phospho-D-glycerate <=> Phosphoenolpyruvate. 2-Phospho-D-glycerate <=> Phosphoenolpyruvate + H2O (R00658, EC 4.2.1.11). Catalysed by enolase 1/2/3: eno (KGD84_27400).
Step 10: Phosphoenolpyruvate => Pyruvate. ATP + Pyruvate <=> ADP + Phosphoenolpyruvate (R00200, EC 2.7.1.40). Catalysed by pyruvate kinase: pyk (KGD84_22655).

Citrate cycle, second carbon oxidation, 2-oxoglutarate => oxaloacetate (module M00011, complete in this genome):
Step 1: 2-Oxoglutarate + Enzyme N6-(lipoyl)lysine => [Dihydrolipoyllysine-residue succinyltransferase] S-succinyldihydrolipoyllysine. 2-Oxoglutarate + Thiamin diphosphate <=> 3-Carboxy-1-hydroxypropyl-ThPP + CO2 (R00621, EC 1.2.4.2). Catalysed by multifunctional 2-oxoglutarate metabolism enzyme: KGD84_06125. Then: 3-Carboxy-1-hydroxypropyl-ThPP + Enzyme N6-(lipoyl)lysine <=> [Dihydrolipoyllysine-residue succinyltransferase] S-succinyldihydrolipoyllysine + Thiamin diphosphate (R03316, EC 1.2.4.2). Catalysed by multifunctional 2-oxoglutarate metabolism enzyme: KGD84_06125. Alternatively: 2-Oxoglutarate + Enzyme N6-(lipoyl)lysine <=> [Dihydrolipoyllysine-residue succinyltransferase] S-succinyldihydrolipoyllysine + CO2 (R01700, EC 1.2.4.2). Catalysed by multifunctional 2-oxoglutarate metabolism enzyme: KGD84_06125.
Step 2: [Dihydrolipoyllysine-residue succinyltransferase] S-succinyldihydrolipoyllysine => Succinyl-CoA + Enzyme N6-(dihydrolipoyl)lysine. Succinyl-CoA + Enzyme N6-(dihydrolipoyl)lysine <=> CoA + [Dihydrolipoyllysine-residue succinyltransferase] S-succinyldihydrolipoyllysine (R02570, EC 2.3.1.61). Catalysed by multifunctional 2-oxoglutarate metabolism enzyme: KGD84_06125.
Step 3: Enzyme N6-(dihydrolipoyl)lysine => Enzyme N6-(lipoyl)lysine. Enzyme N6-(dihydrolipoyl)lysine + NAD+ <=> Enzyme N6-(lipoyl)lysine + NADH + H+ (R07618, EC 1.8.1.4). Catalysed by dihydrolipoyl dehydrogenase: lpdA (KGD84_01135), lpdA (KGD84_09345).
  Alternative to steps 1-2: 2-Oxoglutarate <=> Succinyl-CoA. 2 Reduced ferredoxin + Succinyl-CoA + CO2 + 2 H+ <=> 2 Oxidized ferredoxin + 2-Oxoglutarate + CoA (R01197, EC 1.2.7.11, 1.2.7.3). Catalysed by 2-oxoglutarate/2-oxoacid ferredoxin oxidoreductase subunit alpha: KGD84_28350; 2-oxoglutarate/2-oxoacid ferredoxin oxidoreductase subunit beta: KGD84_28355.
Step 4: Succinyl-CoA <=> Succinate. ATP + Succinate + CoA <=> ADP + Orthophosphate + Succinyl-CoA (R00405, EC 6.2.1.5). Catalysed by succinyl-CoA synthetase alpha subunit: sucD (KGD84_27445); succinyl-CoA synthetase beta subunit: sucC (KGD84_27450).
Step 5: Succinate <=> Fumarate. Quinone + Succinate <=> Hydroquinone + Fumarate (R02164, EC 1.3.5.1). Catalysed by succinate dehydrogenase flavoprotein subunit: KGD84_04880, KGD84_04900; succinate dehydrogenase iron-sulfur subunit: KGD84_04875, KGD84_04905.
Step 6: Fumarate <=> (S)-Malate. (S)-Malate <=> Fumarate + H2O (R01082, EC 4.2.1.2). Catalysed by fumarate hydratase, class II: KGD84_27175.
Step 7: (S)-Malate <=> Oxaloacetate. (S)-Malate + NAD+ <=> Oxaloacetate + NADH + H+ (R00342, EC 1.1.1.37). Catalysed by malate dehydrogenase: KGD84_23540.

Glyoxylate cycle (module M00012, complete in this genome):
Step 1: Acetyl-CoA + Oxaloacetate <=> Citrate. Citrate + CoA <=> Acetyl-CoA + H2O + Oxaloacetate (R00351, EC 2.3.3.1). Catalysed by citrate synthase: KGD84_29245.
Step 2: Citrate => cis-Aconitate. Citrate <=> cis-Aconitate + H2O (R01325, EC 4.2.1.3). Catalysed by aconitate hydratase: acnA (KGD84_11060), acnA (KGD84_18700).
Step 3: cis-Aconitate => Isocitrate. Isocitrate <=> cis-Aconitate + H2O (R01900, EC 4.2.1.3). Catalysed by aconitate hydratase: acnA.
Step 4: Isocitrate => Glyoxylate. Isocitrate <=> Succinate + Glyoxylate (R00479, EC 4.1.3.1). Catalysed by isocitrate/methylisocitrate lyase: aceA (KGD84_21405).
Step 5: Acetyl-CoA + Glyoxylate <=> (S)-Malate. (S)-Malate + CoA <=> Acetyl-CoA + H2O + Glyoxylate (R00472, EC 2.3.3.9). Catalysed by malate synthase: aceB (KGD84_23950).
Step 6: (S)-Malate <=> Oxaloacetate. Reaction R00342 (KGD84_23540), as in step 7 of module M00011.

Entner-Doudoroff pathway, glucose-6P => glyceraldehyde-3P + pyruvate (module M00008, complete in this genome):
Step 1: beta-D-Glucose 6-phosphate => D-Glucono-1,5-lactone 6-phosphate. Reaction R02736 (KGD84_10350, zwf), as in step 1 of module M00004.
Step 2: D-Glucono-1,5-lactone 6-phosphate => 6-Phospho-D-gluconate. Reaction R02035 (pgl), as in step 2 of module M00004.
Step 3: 6-Phospho-D-gluconate => 2-Dehydro-3-deoxy-6-phospho-D-gluconate. 6-Phospho-D-gluconate <=> 2-Dehydro-3-deoxy-6-phospho-D-gluconate + H2O (R02036, EC 4.2.1.12). Catalysed by phosphogluconate dehydratase: edd (KGD84_30995).
Step 4: 2-Dehydro-3-deoxy-6-phospho-D-gluconate <=> D-Glyceraldehyde 3-phosphate + Pyruvate (R05605, EC 4.1.2.14). Catalysed by 2-dehydro-3-deoxyphosphogluconate aldolase / (4S)-4-hydroxy-2-oxoglutarate aldolase: KGD84_19910, eda (KGD84_30990).

Glycine cleavage system (module M00621, complete in this genome):
Step 1: Glycine + Lipoylprotein <=> [Protein]-S8-aminomethyldihydrolipoyllysine + CO2 (R03425, EC 1.4.4.2). Catalysed by glycine cleavage system P protein (glycine dehydrogenase): gcvP (KGD84_21085).
Step 2: [Protein]-S8-aminomethyldihydrolipoyllysine + Tetrahydrofolate <=> Dihydrolipoylprotein + 5,10-Methylenetetrahydrofolate + Ammonia (R04125, EC 2.1.2.10). Catalysed by glycine cleavage system T protein (aminomethyltransferase): gcvT (KGD84_25310).
Step 3: Dihydrolipoylprotein => Lipoylprotein. Dihydrolipoylprotein + NAD+ <=> Lipoylprotein + NADH + H+ (R03815, EC 1.8.1.4). Catalysed by dihydrolipoyl dehydrogenase: lpdA.
Step 4: From the substrate of step 2: Glycine + Tetrahydrofolate => Ammonia + 5,10-Methylenetetrahydrofolate. Glycine + Tetrahydrofolate + NAD+ <=> 5,10-Methylenetetrahydrofolate + Ammonia + CO2 + NADH + H+ (R01221, EC 1.4.1.27). Catalysed by glycine cleavage system P protein (glycine dehydrogenase): gcvP; dihydrolipoyl dehydrogenase: lpdA; glycine cleavage system T protein (aminomethyltransferase): gcvT; glycine cleavage system H protein: gcvH (KGD84_25315).

Serine biosynthesis, glycerate-3P => serine (module M00020, complete in this genome):
Step 1: 3-Phospho-D-glycerate => 3-Phosphonooxypyruvate. 3-Phospho-D-glycerate + NAD+ <=> 3-Phosphonooxypyruvate + NADH + H+ (R01513, EC 1.1.1.95). Catalysed by D-3-phosphoglycerate dehydrogenase / 2-oxoglutarate reductase: serA (KGD84_26710).
Step 2: 3-Phosphonooxypyruvate => O-Phospho-L-serine. O-Phospho-L-serine + 2-Oxoglutarate <=> 3-Phosphonooxypyruvate + L-Glutamate (R04173, EC 2.6.1.52). Catalysed by phosphoserine aminotransferase: KGD84_03800.
Step 3: O-Phospho-L-serine => L-Serine. O-Phospho-L-serine + H2O <=> L-Serine + Orthophosphate (R00582, EC 3.1.3.3). Catalysed by phosphoserine phosphatase: serB (KGD84_00535).

Citrate cycle, first carbon oxidation, oxaloacetate => 2-oxoglutarate (module M00010, complete in this genome):
Step 1: Oxaloacetate + Acetyl-CoA <=> Citrate. Reaction R00351 (KGD84_29245), as in step 1 of module M00012.
Step 2: Citrate => Isocitrate. Reaction R01325 (acnA), as in step 2 of module M00012. Then: Reaction R01900 (acnA), as in step 3 of module M00012. Alternatively: Citrate <=> Isocitrate (R01324, EC 4.2.1.3). Catalysed by aconitate hydratase: acnA.
Step 3: Isocitrate => 2-Oxoglutarate. Isocitrate + NADP+ <=> Oxalosuccinate + NADPH + H+ (R01899, EC 1.1.1.42). Catalysed by isocitrate dehydrogenase: KGD84_04750. Then: Oxalosuccinate <=> 2-Oxoglutarate + CO2 (R00268, EC 1.1.1.42). Catalysed by isocitrate dehydrogenase: KGD84_04750. Alternatively: Isocitrate + NADP+ <=> 2-Oxoglutarate + CO2 + NADPH + H+ (R00267, EC 1.1.1.42). Catalysed by isocitrate dehydrogenase: KGD84_04750.

Propanoyl-CoA metabolism, propanoyl-CoA => succinyl-CoA (module M00741, complete in this genome):
Step 1: Propanoyl-CoA => (S)-Methylmalonyl-CoA. ATP + Propanoyl-CoA + HCO3- <=> ADP + Orthophosphate + (S)-Methylmalonyl-CoA (R01859, EC 6.4.1.3). Catalysed by acetyl-CoA/propionyl-CoA/long-chain acyl-CoA carboxylase, biotin carboxylase, biotin carboxyl carrier protein: KGD84_04825; propionyl-CoA/long-chain acyl-CoA carboxylase carboxyl transferase subunit: KGD84_04835; acyl-CoA carboxylase epsilon subunit: KGD84_04830.
Step 2: (S)-Methylmalonyl-CoA => (R)-Methylmalonyl-CoA. (R)-Methylmalonyl-CoA <=> (S)-Methylmalonyl-CoA (R02765, EC 5.1.99.1). Catalysed by methylmalonyl-CoA/ethylmalonyl-CoA epimerase: mce (KGD84_25705).
Step 3: (R)-Methylmalonyl-CoA <=> Succinyl-CoA (R00833, EC 5.4.99.2). Catalysed by methylmalonyl-CoA mutase: KGD84_02325, scpA (KGD84_02330).

Phosphate acetyltransferase-acetate kinase pathway, acetyl-CoA => acetate (module M00579, complete in this genome):
Step 1: Acetyl-CoA <=> Acetyl phosphate. Acetyl-CoA + Orthophosphate <=> CoA + Acetyl phosphate (R00230, EC 2.3.1.8). Catalysed by phosphate acetyltransferase: pta (KGD84_06645).
Step 2: Acetyl phosphate <=> Acetate. ATP + Acetate <=> ADP + Acetyl phosphate (R00315, EC 2.7.2.1). Catalysed by acetate kinase: KGD84_15350.

Reductive pentose phosphate cycle (Calvin cycle) (module M00165, partly present):
Step 1: CO2 + D-Ribulose 1,5-bisphosphate => 3-Phospho-D-glycerate. Reaction R00024.
Step 2: 3-Phospho-D-glycerate <=> 3-Phospho-D-glyceroyl phosphate. Reaction R01512 (KGD84_10150), as in step 7 of module M00001.
Step 3: 3-Phospho-D-glyceroyl phosphate <=> D-Glyceraldehyde 3-phosphate. Reaction R01061 (gap), as in step 6 of module M00001.
Step 4: D-Glyceraldehyde 3-phosphate <=> Glycerone phosphate. Reaction R01015 (tpiA), as in step 5 of module M00001.
Step 5: D-Glyceraldehyde 3-phosphate + Glycerone phosphate <=> D-Fructose 1,6-bisphosphate. Reaction R01068 (fbaA), as in step 4 of module M00001.
Step 6: D-Fructose 1,6-bisphosphate => D-Fructose 6-phosphate. D-Fructose 1,6-bisphosphate + H2O <=> D-Fructose 6-phosphate + Orthophosphate (R00762, EC 3.1.3.11). Catalysed by fructose-1,6-bisphosphatase II: glpX (KGD84_27135).
Step 7: D-Fructose 6-phosphate + D-Glyceraldehyde 3-phosphate <=> D-Erythrose 4-phosphate + D-Xylulose 5-phosphate. Reaction R01067 (KGD84_04540, KGD84_10360), as in step 8 of module M00004.
Step 8: D-Erythrose 4-phosphate + Glycerone phosphate => Sedoheptulose 1,7-bisphosphate. Sedoheptulose 1,7-bisphosphate <=> Glycerone phosphate + D-Erythrose 4-phosphate (R01829, EC 4.1.2.13). Catalysed by fructose-bisphosphate aldolase, class II: fbaA.
Step 9: From the product of step 7: D-Erythrose 4-phosphate + D-Fructose 6-phosphate <=> Sedoheptulose 7-phosphate + D-Glyceraldehyde 3-phosphate. Reaction R08575 (tal), as in step 7 of module M00004.
Step 10: From the product of step 8: Sedoheptulose 1,7-bisphosphate => Sedoheptulose 7-phosphate. Reaction R01845.
Step 11: Sedoheptulose 7-phosphate + D-Glyceraldehyde 3-phosphate <=> D-Ribose 5-phosphate + D-Xylulose 5-phosphate. Reaction R01641 (KGD84_04540, KGD84_10360), as in step 6 of module M00004.
Step 12: D-Ribose 5-phosphate <=> D-Ribulose 5-phosphate. Reaction R01056 (KGD84_07875), as in step 5 of module M00004.
Step 13: From the product of step 11: D-Xylulose 5-phosphate <=> D-Ribulose 5-phosphate. Reaction R01529 (rpe), as in step 4 of module M00004.
Step 14: D-Ribulose 5-phosphate => D-Ribulose 1,5-bisphosphate. Reaction R01523.

Reductive citrate cycle (Arnon-Buchanan cycle) (module M00173, partly present):
Step 1: Acetyl-CoA <=> Pyruvate. 2 Reduced ferredoxin + Acetyl-CoA + CO2 + 2 H+ <=> 2 Oxidized ferredoxin + Pyruvate + CoA (R01196, EC 1.2.7.11). Catalysed by 2-oxoglutarate/2-oxoacid ferredoxin oxidoreductase subunit alpha: KGD84_28350; 2-oxoglutarate/2-oxoacid ferredoxin oxidoreductase subunit beta: KGD84_28355.
Step 2: Pyruvate => Phosphoenolpyruvate. ATP + Pyruvate + Orthophosphate <=> AMP + Phosphoenolpyruvate + Diphosphate (R00206, EC 2.7.9.1). Catalysed by pyruvate, orthophosphate dikinase: KGD84_14155, ppdK (KGD84_23635).
Step 3: Phosphoenolpyruvate => Oxaloacetate. Orthophosphate + Oxaloacetate <=> H2O + Phosphoenolpyruvate + CO2 (R00345, EC 4.1.1.31). Catalysed by phosphoenolpyruvate carboxylase: KGD84_04840.
  Alternative to steps 2-3: Pyruvate => Oxaloacetate. ATP + Pyruvate + HCO3- <=> ADP + Orthophosphate + Oxaloacetate (R00344, EC 6.4.1.1). Catalysed by pyruvate carboxylase: KGD84_17180.
Step 4: Oxaloacetate <=> (S)-Malate. Reaction R00342 (KGD84_23540), as in step 7 of module M00011.
Step 5: (S)-Malate <=> Fumarate. Reaction R01082 (KGD84_27175), as in step 6 of module M00011.
Step 6: Fumarate <=> Succinate. Reaction R02164 (KGD84_04880, KGD84_04900, KGD84_04875, KGD84_04905), as in step 5 of module M00011.
Step 7: Succinate <=> Succinyl-CoA. Reaction R00405 (sucD, sucC), as in step 4 of module M00011.
Step 8: Succinyl-CoA <=> 2-Oxoglutarate. Reaction R01197 (KGD84_28350, KGD84_28355), as in the alternative to steps 1-2 of module M00011.
Step 9: 2-Oxoglutarate <=> Isocitrate. Reaction R00267 (KGD84_04750), as in step 3 of module M00010.
Step 10: Isocitrate => cis-Aconitate. Reaction R01900 (acnA), as in step 3 of module M00012.
Step 11: cis-Aconitate => Citrate. Reaction R01325 (acnA), as in step 2 of module M00012.
Step 12: Citrate => (3S)-Citryl-CoA. Reaction R01322.
Step 13: (3S)-Citryl-CoA => Oxaloacetate + Acetyl-CoA. Reaction R00354.

Photorespiration (module M00532, partly present):
Step 1: D-Ribulose 1,5-bisphosphate => 2-Phosphoglycolate + 3-Phospho-D-glycerate. Reaction R03140.
Step 2: 2-Phosphoglycolate => Glycolate. Reaction R01334.
Step 3: Glycolate + Oxygen => Glyoxylate + Hydrogen peroxide. Reaction R00475.
Step 4: Hydrogen peroxide => Oxygen. 2 Hydrogen peroxide <=> Oxygen + 2 H2O (R00009, EC 1.11.1.6). Catalysed by catalase: KGD84_13670.
Step 5: From the product of step 3: Glyoxylate + L-Glutamate => 2-Oxoglutarate + Glycine. Glycine + 2-Oxoglutarate <=> Glyoxylate + L-Glutamate (R00372, EC 2.6.1.44). Catalysed by alanine-glyoxylate transaminase / serine-glyoxylate transaminase / serine-pyruvate transaminase: KGD84_17040.
  Alternative to step 5: Glyoxylate => Glycine. L-Alanine + Glyoxylate <=> Pyruvate + Glycine (R00369, EC 2.6.1.44). Catalysed by alanine-glyoxylate transaminase / serine-glyoxylate transaminase / serine-pyruvate transaminase: KGD84_17040.
Step 6: Glycine => L-Serine. 5,10-Methylenetetrahydrofolate + Glycine + H2O <=> Tetrahydrofolate + L-Serine (R00945, EC 2.1.2.1). Catalysed by glycine hydroxymethyltransferase: KGD84_25320.
Step 7: L-Serine + Glyoxylate <=> Hydroxypyruvate + Glycine (R00588, EC 2.6.1.45). Catalysed by alanine-glyoxylate transaminase / serine-glyoxylate transaminase / serine-pyruvate transaminase: KGD84_17040.
Step 8: Hydroxypyruvate => D-Glycerate. Reaction R01388 or R01392.
Step 9: D-Glycerate => 3-Phospho-D-glycerate. Reaction R01514.
Step 10: From the product of step 7: Glycine => Ammonia. Reaction R01221 (gcvP, lpdA, gcvT, gcvH), as in step 4 of module M00621.

Further reactions:
  Acetyl-CoA => Malonyl-CoA. ATP + Acetyl-CoA + HCO3- <=> ADP + Orthophosphate + Malonyl-CoA (R00742, EC 6.4.1.2). Catalysed by acetyl-CoA/propionyl-CoA/long-chain acyl-CoA carboxylase, biotin carboxylase, biotin carboxyl carrier protein: KGD84_04825.
  3-Methylfumaryl-CoA => (3S)-Citramalyl-CoA. 3-Methylfumaryl-CoA + H2O <=> (3S)-Citramalyl-CoA (R09282, EC 4.2.1.153). Catalysed by 3-methylfumaryl-CoA hydratase: KGD84_12850.
  Acetoacetyl-CoA <=> Acetyl-CoA. 2 Acetyl-CoA <=> CoA + Acetoacetyl-CoA (R00238, EC 2.3.1.16, 2.3.1.9). Catalysed by acetyl-CoA C-acetyltransferase: KGD84_03875, KGD84_25695, KGD84_27345.
  Crotonoyl-CoA => (2S)-Ethylmalonyl-CoA. (2S)-Ethylmalonyl-CoA + NADP+ <=> Crotonoyl-CoA + CO2 + NADPH + H+ (R09291, EC 1.3.1.85). Catalysed by crotonyl-CoA carboxylase/reductase: ccrA (KGD84_25020).
  (2S)-Ethylmalonyl-CoA <=> (2R)-Ethylmalonyl-CoA (R09979, EC 5.1.99.1). Catalysed by methylmalonyl-CoA/ethylmalonyl-CoA epimerase: mce.
  (S)-Malate <=> Pyruvate. (S)-Malate + NAD+ <=> Pyruvate + CO2 + NADH + H+ (R00214, EC 1.1.1.38). Catalysed by malate dehydrogenase (oxaloacetate-decarboxylating): KGD84_06105, KGD84_25650.
  Acetate => Acetyl-CoA. ATP + Acetate + CoA <=> AMP + Diphosphate + Acetyl-CoA (R00235, EC 6.2.1.1). Catalysed by acetyl-CoA synthetase: acs (KGD84_00490), KGD84_16290, KGD84_25295.
  10-Formyltetrahydrofolate => 5,10-Methenyltetrahydrofolate. 5,10-Methenyltetrahydrofolate + H2O <=> 10-Formyltetrahydrofolate + H+ (R01655, EC 3.5.4.9). Catalysed by methylenetetrahydrofolate dehydrogenase (NADP+) / methenyltetrahydrofolate cyclohydrolase: KGD84_04735.
  5,10-Methenyltetrahydrofolate => 5,10-Methylenetetrahydrofolate. 5,10-Methylenetetrahydrofolate + NADP+ <=> 5,10-Methenyltetrahydrofolate + NADPH (R01220, EC 1.5.1.5). Catalysed by methylenetetrahydrofolate dehydrogenase (NADP+) / methenyltetrahydrofolate cyclohydrolase: KGD84_04735.
  5,10-Methylenetetrahydrofolate => 5-Methyltetrahydrofolate. 5-Methyltetrahydrofolate + NAD+ <=> 5,10-Methylenetetrahydrofolate + NADH + H+ (R07168, EC 1.5.1.54). Catalysed by methylenetetrahydrofolate reductase (NADH): metF (KGD84_09650).
  Propanoyl-CoA => Propenoyl-CoA. Propanoyl-CoA + Oxygen <=> Propenoyl-CoA + Hydrogen peroxide (R12356, EC 1.3.3.6). Catalysed by acyl-CoA oxidase: KGD84_09090.
  3-Oxopropanoate => Acetyl-CoA. 3-Oxopropanoate + CoA + NAD+ <=> Acetyl-CoA + CO2 + NADH + H+ (R00705, EC 1.2.1.18, 1.2.1.27). Catalysed by malonate-semialdehyde dehydrogenase (acetylating) / methylmalonate-semialdehyde dehydrogenase: KGD84_06185.
  3-Oxopropanoate => Acetyl-CoA. 3-Oxopropanoate + CoA + NADP+ <=> Acetyl-CoA + CO2 + NADPH + H+ (R00706, EC 1.2.1.18). Catalysed by malonate-semialdehyde dehydrogenase (acetylating) / methylmalonate-semialdehyde dehydrogenase: KGD84_06185.
  2-Dehydro-3-deoxy-D-gluconate => 2-Dehydro-3-deoxy-6-phospho-D-gluconate. ATP + 2-Dehydro-3-deoxy-D-gluconate <=> ADP + 2-Dehydro-3-deoxy-6-phospho-D-gluconate (R01541, EC 2.7.1.45). Catalysed by 2-dehydro-3-deoxygluconokinase: KGD84_02005, KGD84_19905.
  Glycerone => Glycerone phosphate. ATP + Glycerone <=> ADP + Glycerone phosphate (R01011, EC 2.7.1.29). Catalysed by triose/dihydroxyacetone kinase / FAD-AMP lyase (cyclizing): KGD84_18180.
  D-Ribose 5-phosphate <=> 5-Phospho-alpha-D-ribose 1-diphosphate. ATP + D-Ribose 5-phosphate <=> AMP + 5-Phospho-alpha-D-ribose 1-diphosphate (R01049, EC 2.7.6.1). Catalysed by ribose-phosphate pyrophosphokinase: KGD84_04605, KGD84_19735.
  (Z)-But-2-ene-1,2,3-tricarboxylate <=> (2S,3R)-3-Hydroxybutane-1,2,3-tricarboxylate. (2S,3R)-3-Hydroxybutane-1,2,3-tricarboxylate <=> (Z)-But-2-ene-1,2,3-tricarboxylate + H2O (R04425, EC 4.2.1.99). Catalysed by aconitate hydratase A / 2-methylisocitrate dehydratase: acnA.
  Pyruvate => Acetyl-CoA. Pyruvate + CoA + NAD+ <=> Acetyl-CoA + CO2 + NADH + H+ (R00209, EC 1.2.1.104). Catalysed by pyruvate dehydrogenase E1 component subunit alpha: pdhA (KGD84_31325); pyruvate dehydrogenase E1 component subunit beta: KGD84_31330; dihydrolipoyl dehydrogenase: lpdA; pyruvate dehydrogenase E2 component (dihydrolipoyllysine-residue acetyltransferase): sucB (KGD84_09340), KGD84_31335.
  Butanoyl-CoA => Crotonoyl-CoA. Butanoyl-CoA + FAD <=> FADH2 + Crotonoyl-CoA (R01175, EC 1.3.3.6). Catalysed by acyl-CoA oxidase: KGD84_09090.
  (S)-3-Hydroxybutanoyl-CoA <=> Acetoacetyl-CoA. (S)-3-Hydroxybutanoyl-CoA + NADP+ <=> Acetoacetyl-CoA + NADPH + H+ (R01976, EC 1.1.1.157). Catalysed by 3-hydroxybutyryl-CoA dehydrogenase: KGD84_13630, KGD84_25725.
  2-Oxoglutarate => Succinyl-CoA. 2-Oxoglutarate + CoA + NAD+ <=> Succinyl-CoA + CO2 + NADH + H+ (R08549, EC 1.2.1.105). Catalysed by dihydrolipoyl dehydrogenase: lpdA; multifunctional 2-oxoglutarate metabolism enzyme: KGD84_06125.
  alpha-D-Glucose 6-phosphate <=> beta-D-Fructose 6-phosphate (R02740, EC 5.3.1.9). Catalysed by glucose-6-phosphate isomerase: pgi.
  L-Serine => Ammonia + Pyruvate. L-Serine <=> Pyruvate + Ammonia (R00220, EC 4.3.1.17, 4.3.1.19). Catalysed by L-serine dehydratase: KGD84_25325; threonine dehydratase: ilvA (KGD84_13510), KGD84_13745, KGD84_14470.
  D-Gluconic acid => 6-Phospho-D-gluconate. ATP + D-Gluconic acid <=> ADP + 6-Phospho-D-gluconate (R01737, EC 2.7.1.12). Catalysed by gluconokinase: KGD84_06310.
  Formaldehyde => Formate. S-(Hydroxymethyl)glutathione + NAD+ <=> S-Formylglutathione + NADH + H+ (R06983, EC 1.1.1.284). Catalysed by S-(hydroxymethyl)glutathione dehydrogenase / alcohol dehydrogenase: KGD84_07335, KGD84_16565.

Other genes on the map:
  KGD84_18095: glucose 1-dehydrogenase [K22969; EC 1.1.1.47]

Modules complete in this genome:
  Serine biosynthesis, glycerate-3P => serine (M00020)
  Citrate cycle, first carbon oxidation, oxaloacetate => 2-oxoglutarate (M00010)
  Citrate cycle, second carbon oxidation, 2-oxoglutarate => oxaloacetate (M00011)
  Glyoxylate cycle (M00012)
  Glycolysis, core module involving three-carbon compounds (M00002)
  Pentose phosphate pathway (Pentose phosphate cycle) (M00004)
  PRPP biosynthesis, ribose-5P => PRPP (M00005)
  Pentose phosphate pathway, oxidative phase, glucose-6P => ribulose-5P (M00006)
  Glycolysis (Embden-Meyerhof pathway), glucose => pyruvate (M00001)
  Pentose phosphate pathway, non-oxidative phase, fructose-6P => ribose-5P (M00007)
  Entner-Doudoroff pathway, glucose-6P => glyceraldehyde-3P + pyruvate (M00008)
  Propanoyl-CoA metabolism, propanoyl-CoA => succinyl-CoA (M00741)
  Glycine cleavage system (M00621)
  Phosphate acetyltransferase-acetate kinase pathway, acetyl-CoA => acetate (M00579)
  CAM (Crassulacean acid metabolism), dark (M00168)
  Pyruvate oxidation, pyruvate => acetyl-CoA (M00307)
